Carbon metabolism - Pusillibacter faecalis
KEGG pathway pfaa01200
Organism: Pusillibacter faecalis (Prokaryotes > Bacteria > Clostridia > Pusillibacter)
Derived from the reference map by orthology, which does not show that the pathway is active here.
Class: Pathway map

Glycolysis (Embden-Meyerhof pathway), glucose => pyruvate (module M00001, complete in this genome):
1) alpha-D-Glucose => alpha-D-Glucose 6-phosphate. ATP + alpha-D-Glucose <=> ADP + alpha-D-Glucose 6-phosphate (R01786, EC 2.7.1.2). Catalysed by glucokinase: glkA (MM59RIKEN_00510).
2) alpha-D-Glucose 6-phosphate <=> D-Fructose 6-phosphate (R13199, EC 5.3.1.9). Catalysed by glucose-6-phosphate isomerase: pgi (MM59RIKEN_17050).
3) D-Fructose 6-phosphate => D-Fructose 1,6-bisphosphate. ATP + D-Fructose 6-phosphate <=> ADP + D-Fructose 1,6-bisphosphate (R00756, EC 2.7.1.11). Catalysed by 6-phosphofructokinase 1: pfkA (MM59RIKEN_04360); ATP-dependent phosphofructokinase / diphosphate-dependent phosphofructokinase: pfp (MM59RIKEN_32490).
4) D-Fructose 1,6-bisphosphate <=> Glycerone phosphate + D-Glyceraldehyde 3-phosphate (R01068, EC 4.1.2.13). Catalysed by fructose-bisphosphate aldolase, class II: fba (MM59RIKEN_32480).
5) Glycerone phosphate <=> D-Glyceraldehyde 3-phosphate. D-Glyceraldehyde 3-phosphate <=> Glycerone phosphate (R01015, EC 5.3.1.1). Catalysed by triosephosphate isomerase (TIM): tpiA (MM59RIKEN_16780).
6) D-Glyceraldehyde 3-phosphate <=> 3-Phospho-D-glyceroyl phosphate. D-Glyceraldehyde 3-phosphate + Orthophosphate + NAD+ <=> 3-Phospho-D-glyceroyl phosphate + NADH + H+ (R01061, EC 1.2.1.12). Catalysed by glyceraldehyde 3-phosphate dehydrogenase (phosphorylating): MM59RIKEN_06730, gapA (MM59RIKEN_19150).
7) 3-Phospho-D-glyceroyl phosphate <=> 3-Phospho-D-glycerate. ATP + 3-Phospho-D-glycerate <=> ADP + 3-Phospho-D-glyceroyl phosphate (R01512, EC 2.7.2.3). Catalysed by phosphoglycerate kinase: pgk (MM59RIKEN_16790).
8) 3-Phospho-D-glycerate <=> 2-Phospho-D-glycerate. 2-Phospho-D-glycerate <=> 3-Phospho-D-glycerate (R01518, EC 5.4.2.12). Catalysed by 2,3-bisphosphoglycerate-independent phosphoglycerate mutase: gpmI (MM59RIKEN_16770).
9) 2-Phospho-D-glycerate <=> Phosphoenolpyruvate. 2-Phospho-D-glycerate <=> Phosphoenolpyruvate + H2O (R00658, EC 4.2.1.11). Catalysed by enolase 1/2/3: eno (MM59RIKEN_17160).
10) Phosphoenolpyruvate => Pyruvate. ATP + Pyruvate <=> ADP + Phosphoenolpyruvate (R00200, EC 2.7.1.40). Catalysed by pyruvate kinase: pyk (MM59RIKEN_18930).

Serine biosynthesis, glycerate-3P => serine (module M00020, complete in this genome):
1) 3-Phospho-D-glycerate => 3-Phosphonooxypyruvate. 3-Phospho-D-glycerate + NAD+ <=> 3-Phosphonooxypyruvate + NADH + H+ (R01513, EC 1.1.1.95). Catalysed by D-3-phosphoglycerate dehydrogenase / 2-oxoglutarate reductase: serA (MM59RIKEN_01840), MM59RIKEN_10700, MM59RIKEN_15710, MM59RIKEN_15840, MM59RIKEN_18310, MM59RIKEN_19260, MM59RIKEN_27570, MM59RIKEN_29930.
2) 3-Phosphonooxypyruvate => O-Phospho-L-serine. O-Phospho-L-serine + 2-Oxoglutarate <=> 3-Phosphonooxypyruvate + L-Glutamate (R04173, EC 2.6.1.52). Catalysed by phosphoserine aminotransferase: MM59RIKEN_01820, MM59RIKEN_04710.
3) O-Phospho-L-serine => L-Serine. O-Phospho-L-serine + H2O <=> L-Serine + Orthophosphate (R00582, EC 3.1.3.3). Catalysed by phosphoserine / homoserine phosphotransferase: thrH (MM59RIKEN_33840).

Citrate cycle, first carbon oxidation, oxaloacetate => 2-oxoglutarate (module M00010, complete in this genome):
1) Oxaloacetate + Acetyl-CoA <=> Citrate. Citrate + CoA <=> Acetyl-CoA + H2O + Oxaloacetate (R00351, EC 2.3.3.1). Catalysed by citrate synthase: MM59RIKEN_19580.
2) Citrate => Isocitrate. Citrate <=> cis-Aconitate + H2O (R01325, EC 4.2.1.3). Catalysed by aconitate hydratase: MM59RIKEN_34450. Then: Isocitrate <=> cis-Aconitate + H2O (R01900, EC 4.2.1.3). Catalysed by aconitate hydratase: MM59RIKEN_34450. Alternatively: Citrate <=> Isocitrate (R01324, EC 4.2.1.3). Catalysed by aconitate hydratase: MM59RIKEN_34450.
3) Isocitrate => 2-Oxoglutarate. Isocitrate + NADP+ <=> Oxalosuccinate + NADPH + H+ (R01899, EC 1.1.1.42). Catalysed by isocitrate dehydrogenase: MM59RIKEN_34460. Then: Oxalosuccinate <=> 2-Oxoglutarate + CO2 (R00268, EC 1.1.1.42). Catalysed by isocitrate dehydrogenase: MM59RIKEN_34460. Alternatively: Isocitrate + NADP+ <=> 2-Oxoglutarate + CO2 + NADPH + H+ (R00267, EC 1.1.1.42). Catalysed by isocitrate dehydrogenase: MM59RIKEN_34460.

Pyruvate oxidation, pyruvate => acetyl-CoA (module M00307, complete in this genome):
1) Pyruvate + Thiamin diphosphate => 2-(alpha-Hydroxyethyl)thiamine diphosphate. Pyruvate + Thiamin diphosphate <=> 2-(alpha-Hydroxyethyl)thiamine diphosphate + CO2 (R00014, EC 1.2.4.1). Catalysed by pyruvate dehydrogenase E1 component subunit beta: acoB_1 (MM59RIKEN_15250).
2) 2-(alpha-Hydroxyethyl)thiamine diphosphate + Enzyme N6-(lipoyl)lysine <=> [Dihydrolipoyllysine-residue acetyltransferase] S-acetyldihydrolipoyllysine + Thiamin diphosphate (R03270, EC 1.2.4.1). Catalysed by pyruvate dehydrogenase E1 component subunit beta: acoB_1.
3) [Dihydrolipoyllysine-residue acetyltransferase] S-acetyldihydrolipoyllysine => Acetyl-CoA + Enzyme N6-(dihydrolipoyl)lysine. Acetyl-CoA + Enzyme N6-(dihydrolipoyl)lysine <=> CoA + [Dihydrolipoyllysine-residue acetyltransferase] S-acetyldihydrolipoyllysine (R02569, EC 2.3.1.12). Catalysed by pyruvate dehydrogenase E2 component (dihydrolipoyllysine-residue acetyltransferase): acoC (MM59RIKEN_15260), pdhC (MM59RIKEN_27920).
- Alternative to steps 1-3: Pyruvate => Acetyl-CoA. Pyruvate + CoA + NAD+ <=> Acetyl-CoA + CO2 + NADH + H+ (R00209, EC 1.2.1.104). Catalysed by pyruvate dehydrogenase E1 component subunit beta: acoB_1; dihydrolipoyl dehydrogenase: MM59RIKEN_04730, acoL_1 (MM59RIKEN_15270), acoL_2 (MM59RIKEN_27910); pyruvate dehydrogenase E2 component (dihydrolipoyllysine-residue acetyltransferase): acoC, pdhC. Alternatively: 2 Reduced ferredoxin + Acetyl-CoA + CO2 + 2 H+ <=> 2 Oxidized ferredoxin + Pyruvate + CoA (R01196, EC 1.2.7.1, 1.2.7.11). Catalysed by pyruvate ferredoxin oxidoreductase alpha subunit: MM59RIKEN_21470, MM59RIKEN_27520; pyruvate ferredoxin oxidoreductase beta subunit: MM59RIKEN_21480, MM59RIKEN_27510; pyruvate ferredoxin oxidoreductase delta subunit: porD (MM59RIKEN_27530); pyruvate ferredoxin oxidoreductase gamma subunit: MM59RIKEN_15750, MM59RIKEN_21460, MM59RIKEN_27540; 2-oxoglutarate/2-oxoacid ferredoxin oxidoreductase subunit alpha: MM59RIKEN_03880, MM59RIKEN_17720, MM59RIKEN_18340, MM59RIKEN_19230; 2-oxoglutarate/2-oxoacid ferredoxin oxidoreductase subunit beta: MM59RIKEN_03870, MM59RIKEN_17710, MM59RIKEN_18330, MM59RIKEN_19240; pyruvate-ferredoxin/flavodoxin oxidoreductase: MM59RIKEN_17250, nifJ2_1 (MM59RIKEN_21570), nifJ2_2 (MM59RIKEN_27800). Alternatively: Pyruvate + CoA + Oxidized flavodoxin <=> Acetyl-CoA + CO2 + Reduced flavodoxin (R10866, EC 1.2.8.1). Catalysed by pyruvate-ferredoxin/flavodoxin oxidoreductase: MM59RIKEN_17250, nifJ2_1, nifJ2_2.
4) Enzyme N6-(dihydrolipoyl)lysine => Enzyme N6-(lipoyl)lysine. Enzyme N6-(dihydrolipoyl)lysine + NAD+ <=> Enzyme N6-(lipoyl)lysine + NADH + H+ (R07618, EC 1.8.1.4). Catalysed by dihydrolipoyl dehydrogenase: MM59RIKEN_04730, acoL_1, acoL_2.

Cysteine biosynthesis, serine => cysteine (module M00021, complete in this genome):
1) L-Serine => O-Acetyl-L-serine. L-Serine + Acetyl-CoA <=> O-Acetyl-L-serine + CoA (R00586, EC 2.3.1.30). Catalysed by serine O-acetyltransferase: MM59RIKEN_08210.
2) O-Acetyl-L-serine + Hydrogen sulfide => L-Cysteine. O-Acetyl-L-serine + Hydrogen sulfide <=> L-Cysteine + Acetate (R00897, EC 2.5.1.47). Catalysed by cysteine synthase: cysK (MM59RIKEN_08870).

Phosphate acetyltransferase-acetate kinase pathway, acetyl-CoA => acetate (module M00579, complete in this genome):
1) Acetyl-CoA <=> Acetyl phosphate. Acetyl-CoA + Orthophosphate <=> CoA + Acetyl phosphate (R00230, EC 2.3.1.8). Catalysed by phosphate acetyltransferase: eutD (MM59RIKEN_17150); putative phosphotransacetylase: MM59RIKEN_03840.
2) Acetyl phosphate <=> Acetate. ATP + Acetate <=> ADP + Acetyl phosphate (R00315, EC 2.7.2.1). Catalysed by acetate kinase: MM59RIKEN_06430.

Reductive citrate cycle (Arnon-Buchanan cycle) (module M00173, partly present):
1) Acetyl-CoA <=> Pyruvate. Reaction R01196 (MM59RIKEN_21470, MM59RIKEN_27520, MM59RIKEN_21480, MM59RIKEN_27510, porD, MM59RIKEN_15750, MM59RIKEN_21460, MM59RIKEN_27540, MM59RIKEN_03880, MM59RIKEN_17720, MM59RIKEN_18340, MM59RIKEN_19230, MM59RIKEN_03870, MM59RIKEN_17710, MM59RIKEN_18330, MM59RIKEN_19240, MM59RIKEN_17250, nifJ2_1, nifJ2_2), as in the alternative to steps 1-3 of module M00307. Alternatively: Reaction R10866 (MM59RIKEN_17250, nifJ2_1, nifJ2_2), as in the alternative to steps 1-3 of module M00307.
2) Pyruvate => Phosphoenolpyruvate. ATP + Pyruvate + Orthophosphate <=> AMP + Phosphoenolpyruvate + Diphosphate (R00206, EC 2.7.9.1). Catalysed by pyruvate, orthophosphate dikinase: ppdK (MM59RIKEN_13780).
3) Phosphoenolpyruvate => Oxaloacetate. Reaction R00345. No gene is listed for this step.
- Alternative to steps 2-3: Pyruvate => Oxaloacetate. ATP + Pyruvate + HCO3- <=> ADP + Orthophosphate + Oxaloacetate (R00344, EC 6.4.1.1). Catalysed by pyruvate carboxylase: MM59RIKEN_30410.
4) Oxaloacetate <=> (S)-Malate. (S)-Malate + NAD+ <=> Oxaloacetate + NADH + H+ (R00342, EC 1.1.1.37). Catalysed by malate dehydrogenase: mdh (MM59RIKEN_21490).
5) (S)-Malate <=> Fumarate. (S)-Malate <=> Fumarate + H2O (R01082, EC 4.2.1.2). Catalysed by fumarate hydratase, class II: fumC (MM59RIKEN_06700).
6) Fumarate <=> Succinate. Quinone + Succinate <=> Hydroquinone + Fumarate (R02164, EC 1.3.5.1). Catalysed by succinate dehydrogenase flavoprotein subunit: MM59RIKEN_13100.
7) Succinate <=> Succinyl-CoA. Reaction R00405. No gene is listed for this step.
8) Succinyl-CoA <=> 2-Oxoglutarate. 2 Reduced ferredoxin + Succinyl-CoA + CO2 + 2 H+ <=> 2 Oxidized ferredoxin + 2-Oxoglutarate + CoA (R01197, EC 1.2.7.11, 1.2.7.3). Catalysed by 2-oxoglutarate/2-oxoacid ferredoxin oxidoreductase subunit alpha: MM59RIKEN_03880, MM59RIKEN_17720, MM59RIKEN_18340, MM59RIKEN_19230; 2-oxoglutarate/2-oxoacid ferredoxin oxidoreductase subunit beta: MM59RIKEN_03870, MM59RIKEN_17710, MM59RIKEN_18330, MM59RIKEN_19240; 2-oxoglutarate ferredoxin oxidoreductase subunit delta: MM59RIKEN_03890, MM59RIKEN_17730, MM59RIKEN_18350, MM59RIKEN_19220; 2-oxoglutarate ferredoxin oxidoreductase subunit gamma: MM59RIKEN_03860, MM59RIKEN_17700, MM59RIKEN_18320, MM59RIKEN_19250.
9) 2-Oxoglutarate <=> Isocitrate. Reaction R00267 (MM59RIKEN_34460), as in step 3 of module M00010.
10) Isocitrate => cis-Aconitate. Reaction R01900 (MM59RIKEN_34450), as in step 2 of module M00010.
11) cis-Aconitate => Citrate. Reaction R01325 (MM59RIKEN_34450), as in step 2 of module M00010.
12) Citrate => (3S)-Citryl-CoA. Reaction R01322. No gene is listed for this step.
13) (3S)-Citryl-CoA => Oxaloacetate + Acetyl-CoA. Reaction R00354. No gene is listed for this step.

Reductive pentose phosphate cycle (Calvin cycle) (module M00165, partly present):
1) CO2 + D-Ribulose 1,5-bisphosphate => 3-Phospho-D-glycerate. Reaction R00024. No gene is listed for this step.
2) 3-Phospho-D-glycerate <=> 3-Phospho-D-glyceroyl phosphate. Reaction R01512 (pgk), as in step 7 of module M00001.
3) 3-Phospho-D-glyceroyl phosphate <=> D-Glyceraldehyde 3-phosphate. Reaction R01061 (MM59RIKEN_06730, gapA), as in step 6 of module M00001.
4) D-Glyceraldehyde 3-phosphate <=> Glycerone phosphate. Reaction R01015 (tpiA), as in step 5 of module M00001.
5) D-Glyceraldehyde 3-phosphate + Glycerone phosphate <=> D-Fructose 1,6-bisphosphate. Reaction R01068 (fba), as in step 4 of module M00001.
6) D-Fructose 1,6-bisphosphate => D-Fructose 6-phosphate. Reaction R00762. No gene is listed for this step.
7) D-Fructose 6-phosphate + D-Glyceraldehyde 3-phosphate <=> D-Erythrose 4-phosphate + D-Xylulose 5-phosphate (R01067, EC 2.2.1.1). Catalysed by transketolase: MM59RIKEN_26630, MM59RIKEN_26640.
8) D-Erythrose 4-phosphate + Glycerone phosphate => Sedoheptulose 1,7-bisphosphate. Sedoheptulose 1,7-bisphosphate <=> Glycerone phosphate + D-Erythrose 4-phosphate (R01829, EC 4.1.2.13). Catalysed by fructose-bisphosphate aldolase, class II: fba.
9) From the product of step 7: D-Erythrose 4-phosphate + D-Fructose 6-phosphate <=> Sedoheptulose 7-phosphate + D-Glyceraldehyde 3-phosphate. Reaction R08575. No gene is listed for this step.
10) From the product of step 8: Sedoheptulose 1,7-bisphosphate => Sedoheptulose 7-phosphate. Reaction R01845. No gene is listed for this step.
11) Sedoheptulose 7-phosphate + D-Glyceraldehyde 3-phosphate <=> D-Ribose 5-phosphate + D-Xylulose 5-phosphate (R01641, EC 2.2.1.1). Catalysed by transketolase: MM59RIKEN_26630, MM59RIKEN_26640.
12) D-Ribose 5-phosphate <=> D-Ribulose 5-phosphate (R01056, EC 5.3.1.6). Catalysed by ribose 5-phosphate isomerase B: MM59RIKEN_12100.
13) From the product of step 11: D-Xylulose 5-phosphate <=> D-Ribulose 5-phosphate. D-Ribulose 5-phosphate <=> D-Xylulose 5-phosphate (R01529, EC 5.1.3.1). Catalysed by ribulose-phosphate 3-epimerase: rpe (MM59RIKEN_16920).
14) D-Ribulose 5-phosphate => D-Ribulose 1,5-bisphosphate. Reaction R01523. No gene is listed for this step.

Semi-phosphorylative Entner-Doudoroff pathway, gluconate => glycerate-3P (module M00308, partly present):
1) D-Gluconic acid => 2-Dehydro-3-deoxy-D-gluconate. Reaction R01538. No gene is listed for this step.
2) 2-Dehydro-3-deoxy-D-gluconate => 2-Dehydro-3-deoxy-6-phospho-D-gluconate. ATP + 2-Dehydro-3-deoxy-D-gluconate <=> ADP + 2-Dehydro-3-deoxy-6-phospho-D-gluconate (R01541, EC 2.7.1.45). Catalysed by 2-dehydro-3-deoxygluconokinase: kdgK (MM59RIKEN_10610).
3) 2-Dehydro-3-deoxy-6-phospho-D-gluconate <=> D-Glyceraldehyde 3-phosphate + Pyruvate (R05605, EC 4.1.2.14). Catalysed by 2-dehydro-3-deoxyphosphogluconate aldolase / (4S)-4-hydroxy-2-oxoglutarate aldolase: MM59RIKEN_10620.
4) D-Glyceraldehyde 3-phosphate <=> 3-Phospho-D-glyceroyl phosphate. Reaction R01061 (MM59RIKEN_06730, gapA), as in step 6 of module M00001.
5) 3-Phospho-D-glyceroyl phosphate <=> 3-Phospho-D-glycerate. Reaction R01512 (pgk), as in step 7 of module M00001.

Glycine cleavage system (module M00621, partly present):
1) Glycine + Lipoylprotein <=> [Protein]-S8-aminomethyldihydrolipoyllysine + CO2 (R03425, EC 1.4.4.2). Catalysed by glycine cleavage system P protein (glycine dehydrogenase) subunit 1: gcvP1 (MM59RIKEN_04760); glycine cleavage system P protein (glycine dehydrogenase) subunit 2: gcvPB (MM59RIKEN_04750).
2) [Protein]-S8-aminomethyldihydrolipoyllysine + Tetrahydrofolate => Dihydrolipoylprotein + 5,10-Methylenetetrahydrofolate + Ammonia. Reaction R04125. No gene is listed for this step.
3) Dihydrolipoylprotein => Lipoylprotein. Dihydrolipoylprotein + NAD+ <=> Lipoylprotein + NADH + H+ (R03815, EC 1.8.1.4). Catalysed by dihydrolipoyl dehydrogenase: MM59RIKEN_04730, acoL_1, acoL_2.
4) From the substrate of step 2: Glycine + Tetrahydrofolate => Ammonia + 5,10-Methylenetetrahydrofolate. Glycine + Tetrahydrofolate + NAD+ <=> 5,10-Methylenetetrahydrofolate + Ammonia + CO2 + NADH + H+ (R01221, EC 1.4.1.27). Catalysed by glycine cleavage system P protein (glycine dehydrogenase) subunit 1: gcvP1; glycine cleavage system P protein (glycine dehydrogenase) subunit 2: gcvPB; dihydrolipoyl dehydrogenase: MM59RIKEN_04730, acoL_1, acoL_2; glycine cleavage system H protein: MM59RIKEN_04770.

Further reactions:
- Acetyl-CoA => Malonyl-CoA. ATP + Acetyl-CoA + HCO3- <=> ADP + Orthophosphate + Malonyl-CoA (R00742, EC 6.4.1.2). Catalysed by acetyl-CoA carboxylase, biotin carboxylase subunit: accC (MM59RIKEN_20930); acetyl-CoA carboxylase carboxyl transferase subunit alpha: accA (MM59RIKEN_20950); acetyl-CoA carboxylase carboxyl transferase subunit beta: accD (MM59RIKEN_20940); acetyl-CoA carboxylase biotin carboxyl carrier protein: accB (MM59RIKEN_20920).
- Succinyl-CoA => Succinate semialdehyde. Succinyl-CoA + NADPH + H+ <=> Succinate semialdehyde + NADP+ + CoA (R09280, EC 1.2.1.76). Catalysed by succinate-semialdehyde dehydrogenase: sucD_1 (MM59RIKEN_18180), sucD_2 (MM59RIKEN_18920), sucD_3 (MM59RIKEN_21990), sucD_4 (MM59RIKEN_24180), sucD_5 (MM59RIKEN_28330), sucD_6 (MM59RIKEN_28340).
- Crotonoyl-CoA <=> (S)-3-Hydroxybutanoyl-CoA. (S)-3-Hydroxybutanoyl-CoA <=> Crotonoyl-CoA + H2O (R03026, EC 4.2.1.150). Catalysed by short-chain-enoyl-CoA hydratase: crt_1 (MM59RIKEN_01320), crt_2 (MM59RIKEN_10720), crt_3 (MM59RIKEN_15310), crt_4 (MM59RIKEN_19830), MM59RIKEN_27790.
- Acetoacetyl-CoA <=> Acetyl-CoA. 2 Acetyl-CoA <=> CoA + Acetoacetyl-CoA (R00238, EC 2.3.1.9). Catalysed by acetyl-CoA C-acetyltransferase: thlA (MM59RIKEN_16880), thl (MM59RIKEN_19810), MM59RIKEN_22200.
- Glycine => L-Serine. 5,10-Methylenetetrahydrofolate + Glycine + H2O <=> Tetrahydrofolate + L-Serine (R00945, EC 2.1.2.1). Catalysed by glycine hydroxymethyltransferase: glyA (MM59RIKEN_03790).
- D-Glycerate => 2-Phospho-D-glycerate. D-Glycerate + ATP <=> 2-Phospho-D-glycerate + ADP (R08572, EC 2.7.1.165). Catalysed by glycerate 2-kinase: MM59RIKEN_08130.
- (S)-Malate <=> Pyruvate. (S)-Malate + NAD+ <=> Pyruvate + CO2 + NADH + H+ (R00214, EC 1.1.1.38). Catalysed by malate dehydrogenase (oxaloacetate-decarboxylating): MM59RIKEN_30530.
- CO2 <=> Formylmethanofuran. Formylmethanofuran + 2 Oxidized ferredoxin + H2O <=> Methanofuran + 2 Reduced ferredoxin + CO2 + 2 H+ (R03015, EC 1.2.7.12). Catalysed by formylmethanofuran dehydrogenase subunit E: MM59RIKEN_21320.
- Formate + Tetrahydrofolate => 10-Formyltetrahydrofolate. Tetrahydrofolate + Formate + ATP <=> ADP + Orthophosphate + 10-Formyltetrahydrofolate (R00943, EC 6.3.4.3). Catalysed by formate--tetrahydrofolate ligase: MM59RIKEN_00250.
- 10-Formyltetrahydrofolate => 5,10-Methenyltetrahydrofolate. 5,10-Methenyltetrahydrofolate + H2O <=> 10-Formyltetrahydrofolate + H+ (R01655, EC 3.5.4.9). Catalysed by methylenetetrahydrofolate dehydrogenase (NADP+) / methenyltetrahydrofolate cyclohydrolase: folD (MM59RIKEN_00230); methenyltetrahydrofolate cyclohydrolase: fchA (MM59RIKEN_00240).
- 5,10-Methenyltetrahydrofolate => 5,10-Methylenetetrahydrofolate. 5,10-Methylenetetrahydrofolate + NADP+ <=> 5,10-Methenyltetrahydrofolate + NADPH (R01220, EC 1.5.1.5). Catalysed by methylenetetrahydrofolate dehydrogenase (NADP+) / methenyltetrahydrofolate cyclohydrolase: folD.
- Propanoyl-CoA => Propenoyl-CoA. Electron-transferring flavoprotein + Propanoyl-CoA <=> Reduced electron-transferring flavoprotein + Propenoyl-CoA (R04432, EC 1.3.8.1). Catalysed by butyryl-CoA dehydrogenase: bcd (MM59RIKEN_00780), bcd2_1 (MM59RIKEN_01430), bcd2_2 (MM59RIKEN_32600).
- 3-Oxopropanoate => Acetyl-CoA. 3-Oxopropanoate + CoA + NAD+ <=> Acetyl-CoA + CO2 + NADH + H+ (R00705, EC 1.2.1.18, 1.2.1.27). Catalysed by malonate-semialdehyde dehydrogenase (acetylating) / methylmalonate-semialdehyde dehydrogenase: MM59RIKEN_16120.
- 3-Oxopropanoate => Acetyl-CoA. 3-Oxopropanoate + CoA + NADP+ <=> Acetyl-CoA + CO2 + NADPH + H+ (R00706, EC 1.2.1.18). Catalysed by malonate-semialdehyde dehydrogenase (acetylating) / methylmalonate-semialdehyde dehydrogenase: MM59RIKEN_16120.
- Oxaloacetate => Phosphoenolpyruvate. ATP + Oxaloacetate <=> ADP + Phosphoenolpyruvate + CO2 (R00341, EC 4.1.1.49). Catalysed by phosphoenolpyruvate carboxykinase (ATP): MM59RIKEN_00330.
- D-Ribose 5-phosphate <=> 5-Phospho-alpha-D-ribose 1-diphosphate. ATP + D-Ribose 5-phosphate <=> AMP + 5-Phospho-alpha-D-ribose 1-diphosphate (R01049, EC 2.7.6.1). Catalysed by ribose-phosphate pyrophosphokinase: prsA (MM59RIKEN_16820).
- 2-Oxoglutarate <=> L-Glutamate. L-Glutamate + NADP+ + H2O <=> 2-Oxoglutarate + Ammonia + NADPH + H+ (R00248, EC 1.4.1.3). Catalysed by glutamate dehydrogenase (NAD(P)+): MM59RIKEN_12950.
- 4-Hydroxybutanoic acid <=> 4-Hydroxybutyryl-CoA. 4-Hydroxybutanoic acid + Acetyl-CoA <=> 4-Hydroxybutyryl-CoA + Acetate (R05336, EC 2.8.3.-). Catalysed by 4-hydroxybutyrate CoA-transferase: MM59RIKEN_21450.
- Butanoyl-CoA => Crotonoyl-CoA. Butanoyl-CoA + FAD <=> FADH2 + Crotonoyl-CoA (R01175, EC 1.3.8.1). Catalysed by butyryl-CoA dehydrogenase: bcd, bcd2_1, bcd2_2.
- (S)-3-Hydroxybutanoyl-CoA <=> Acetoacetyl-CoA. (S)-3-Hydroxybutanoyl-CoA + NADP+ <=> Acetoacetyl-CoA + NADPH + H+ (R01976, EC 1.1.1.157). Catalysed by 3-hydroxybutyryl-CoA dehydrogenase: MM59RIKEN_32610.
- 2-Oxoglutarate => Succinyl-CoA. 2-Oxoglutarate + CoA + NAD+ <=> Succinyl-CoA + CO2 + NADH + H+ (R08549, EC 1.2.1.105). Catalysed by dihydrolipoyl dehydrogenase: MM59RIKEN_04730, acoL_1, acoL_2.
- alpha-D-Glucose 6-phosphate <=> beta-D-Fructose 6-phosphate (R02740, EC 5.3.1.9). Catalysed by glucose-6-phosphate isomerase: pgi.
- L-Serine => Ammonia + Pyruvate. L-Serine <=> Pyruvate + Ammonia (R00220, EC 4.3.1.17). Catalysed by L-serine dehydratase: MM59RIKEN_01830, MM59RIKEN_26500.
- Ammonia => Carbamoyl phosphate. ATP + Ammonia + HCO3- <=> ADP + Carbamoyl phosphate + H2O (R00150, EC 2.7.2.2). Catalysed by carbamate kinase: MM59RIKEN_21840, arcC-4 (MM59RIKEN_24990), MM59RIKEN_30070.
- Formylmethanofuran => Formate. Formylmethanofuran + H2O <=> Formate + Methanofuran (R08060, EC 1.2.7.12). Catalysed by formylmethanofuran dehydrogenase subunit E: MM59RIKEN_21320.

Modules complete in this genome:
- Serine biosynthesis, glycerate-3P => serine (M00020)
- Cysteine biosynthesis, serine => cysteine (M00021)
- Citrate cycle, first carbon oxidation, oxaloacetate => 2-oxoglutarate (M00010)
- Glycolysis, core module involving three-carbon compounds (M00002)
- PRPP biosynthesis, ribose-5P => PRPP (M00005)
- Glycolysis (Embden-Meyerhof pathway), glucose => pyruvate (M00001)
- Phosphate acetyltransferase-acetate kinase pathway, acetyl-CoA => acetate (M00579)
- Pyruvate oxidation, pyruvate => acetyl-CoA (M00307)
